Methane metabolism - Streptococcus dysgalactiae subsp. equisimilis GGS_124
KEGG pathway sds00680
Organism: Streptococcus dysgalactiae subsp. equisimilis GGS_124 (Prokaryotes > Bacteria > Bacilli > Streptococcus)
Derived from the reference map by orthology, which does not show that the pathway is active here.
Class: Metabolism > Energy metabolism

## Serine biosynthesis, glycerate-3P => serine (module M00020, partly present)
Step 1: 3-Phospho-D-glycerate => 3-Phosphonooxypyruvate. Reaction R01513. No gene is listed for this step.
Step 2: 3-Phosphonooxypyruvate => O-Phospho-L-serine. O-Phospho-L-serine + 2-Oxoglutarate <=> 3-Phosphonooxypyruvate + L-Glutamate (R04173, EC 2.6.1.52). Catalysed by phosphoserine aminotransferase: SDEG_0456.
Step 3: O-Phospho-L-serine => L-Serine. O-Phospho-L-serine + H2O <=> L-Serine + Orthophosphate (R00582, EC 3.1.3.3). Catalysed by phosphoserine phosphatase: serB (SDEG_0702).

## Formaldehyde assimilation, ribulose monophosphate pathway (module M00345, partly present)
Step 1: D-Ribulose 5-phosphate + Formaldehyde => D-arabino-Hex-3-ulose 6-phosphate. Reaction R05338. No gene is listed for this step.
Step 2: D-arabino-Hex-3-ulose 6-phosphate => D-Fructose 6-phosphate. Reaction R05339. No gene is listed for this step.
Step 3: D-Fructose 6-phosphate => D-Fructose 1,6-bisphosphate. ATP + D-Fructose 6-phosphate <=> ADP + D-Fructose 1,6-bisphosphate (R00756, EC 2.7.1.11). Catalysed by 6-phosphofructokinase 1: pfkA (SDEG_1095).
Step 4: D-Fructose 1,6-bisphosphate <=> D-Glyceraldehyde 3-phosphate. D-Fructose 1,6-bisphosphate <=> Glycerone phosphate + D-Glyceraldehyde 3-phosphate (R01068, EC 4.1.2.13). Catalysed by fructose-bisphosphate aldolase, class II: SDEG_0308, SDEG_0336.

## Further reactions
Glycine => L-Serine. 5,10-Methylenetetrahydrofolate + Glycine + H2O <=> Tetrahydrofolate + L-Serine (R00945, EC 2.1.2.1). Catalysed by glycine hydroxymethyltransferase: glyA (SDEG_0904).
2-Phospho-D-glycerate <=> Phosphoenolpyruvate. 2-Phospho-D-glycerate <=> Phosphoenolpyruvate + H2O (R00658, EC 4.2.1.11). Catalysed by enolase 1/2/3: eno (SDEG_0704).
Phosphoenolpyruvate => Oxaloacetate. Orthophosphate + Oxaloacetate <=> H2O + Phosphoenolpyruvate + CO2 (R00345, EC 4.1.1.31). Catalysed by phosphoenolpyruvate carboxylase: ppc (SDEG_0621).
Acetate <=> Acetyl phosphate. ATP + Acetate <=> ADP + Acetyl phosphate (R00315, EC 2.7.2.1). Catalysed by acetate kinase: ackA (SDEG_0142).
Acetyl phosphate <=> Acetyl-CoA. Acetyl-CoA + Orthophosphate <=> CoA + Acetyl phosphate (R00230, EC 2.3.1.8). Catalysed by phosphate acetyltransferase: pta (SDEG_0889).
D-Fructose 1,6-bisphosphate => D-Fructose 6-phosphate. D-Fructose 1,6-bisphosphate + H2O <=> D-Fructose 6-phosphate + Orthophosphate (R00762, EC 3.1.3.11). Catalysed by fructose-1,6-bisphosphatase III: SDEG_0660.
L-Serine => 5,10-Methylenetetrahydromethanopterin. L-Serine + 5,6,7,8-Tetrahydromethanopterin <=> 5,10-Methylenetetrahydromethanopterin + Glycine + H2O (R09099, EC 2.1.2.1). Catalysed by glycine hydroxymethyltransferase: glyA.
2-Phospho-D-glycerate <=> 3-Phospho-D-glycerate (R01518, EC 5.4.2.11). Catalysed by 2,3-bisphosphoglycerate-dependent phosphoglycerate mutase: SDEG_0191, SDEG_0199, SDEG_1469.
